Gut microbiome atlas model msp_1138: Steroid hormone biosynthesis
Organism: [Clostridium] sp. CAG:628 (metagenomic species pangenome msp_1138)
5 reactions.
The model file names no subsystems; reactions are grouped by the subsystem or pathway that their identifiers have in BiGG, VMH, KEGG or MetaCyc, so a group may be only a fragment of its pathway.

reaction | equation | compartment | EC | gene rule | PMID
Estrone 3-sulfate sulfohydrolase | H2O + Estrone 3-sulfate → Sulfate + H+ + Estrone | cytosol | 3.1.6.1 | - | -
Cortolone:NAD+ oxidoreductase | NADH + H+ + Urocortisone → NAD + Cortolone | cytosol | 1.1.1.53 | - | -
Cortol:NAD+ oxidoreductase | NADH + H+ + Urocortisol → NAD + Cortol | cytosol | 1.1.1.53 | - | -
3alpha,20alpha,21-Trihydroxy-5beta-pregnane-11-one:NAD+ | NADH + H+ + 5beta-Pregnane-3alpha,21-diol-11,20-dione → NAD + 3alpha,20alpha,21-Trihydroxy-5beta-pregnane-11-one | cytosol | 1.1.1.53 | - | -
Pregnanediol:NAD+ oxidoreductase | NADH + H+ + 3alpha-Hydroxy-5beta-pregnane-20-one → NAD + Diol | cytosol | 1.1.1.53 | - | -